One subsystem of bin_010 (David-Lee86/min-com-choc), a genome-scale metabolic model of an organism or community that the file does not name: 5 reactions and 7 genes.

1. Adenosyl cobinamide kinase
   adenosylcobinamide + ATP => H+ + adenosyl-cobinamide phosphate + ADP  (cytosol)
   Genes: (bin_010_contig8_90805_91404_+) or (bin_010_contig14_189209_189667_+)

2. Adenosyl cobinamide phosphate guanyltransferase
   H+ + adenosyl-cobinamide phosphate + GTP => adenosylcobinamide-GDP + diphosphate  (cytosol)
   Genes: (bin_010_contig8_90805_91404_+) or (bin_010_contig14_189209_189667_+)

3. CobS
   adenosylcobinamide-GDP + α-ribazole 5'-phosphate => adenosylcobalamin 5'-phosphate + GMP + H+  (cytosol)
   Genes: bin_010_contig8_89043_89522_-

4. CobC
   adenosylcobalamin 5'-phosphate + H2O => adenosylcobalamin + phosphate  (cytosol)
   Genes: (bin_010_contig14_189209_189667_+) or (bin_010_contig8_83239_83475_+) or (bin_010_contig14_189736_189903_+) or (bin_010_contig8_82928_83308_+)

5. Nicotinate-nucleotide:dimethylbenzimidazole
   β-nicotinate D-ribonucleotide + 5,6-dimethylbenzimidazole => α-ribazole 5'-phosphate + nicotinate + H+  (cytosol)
   Genes: bin_010_contig8_89735_90784_-

Genes: bin_010_contig14_189209_189667_+, bin_010_contig8_83239_83475_+, bin_010_contig14_189736_189903_+, bin_010_contig8_82928_83308_+, bin_010_contig8_90805_91404_+, bin_010_contig8_89735_90784_-, bin_010_contig8_89043_89522_-

Subsystem: superpathway of adenosylcobalamin salvage from cobinamide I